ecoli_k12_genome (kshitijtandon/fisabio-gapseq-workshop): palmitoleate biosynthesis III (cyanobacteria)
Organism: an organism or community that the file does not name
17 reactions and 1 gene.

- Acyl-CoA + 2-Acyl-sn-glycerol 3-phosphate -> H+ + CoA + 1,2-diacyl-sn-glycerol 3-phosphate in the cytosol. Acyl-CoA:2-acyl-sn-glycerol-3-phosphate O-acyltransferase (EC 2.3.1.51), encoded by NP_417490.1.
- H+ + Dodecanoyl-ACP + 1-dodecanoyl-sn-glycerol 3-phosphate -> ACP + 1,2-didodecanoyl-sn-glycerol 3-phosphate in the cytosol. 1-tetradecanoyl-sn-glycerol 3-phosphate O-acyltransferase (n-C12:0) (EC 2.3.1.51), encoded by NP_417490.1.
- H+ + Myristoyl-ACP + 1-tetradecanoyl-sn-glycerol 3-phosphate <-> ACP + 1,2-ditetradecanoyl-sn-glycerol 3-phosphate in the cytosol. 1-tetradecanoyl-sn-glycerol 3-phosphate O-acyltransferase (n-C14:0) (EC 2.3.1.51), encoded by NP_417490.1.
- Tetradecenoyl-ACP + 1-tetradec-7-enoyl-sn-glycerol 3-phosphate -> ACP + 1,2-ditetradec-7-enoyl-sn-glycerol 3-phosphate in the cytosol. 1-tetradec-7-enoyl-sn-glycerol 3-phosphate O-acyltransferase (n-C14:1) (EC 2.3.1.51), encoded by NP_417490.1.
- Palmitoyl-ACP + 1-hexadecanoyl-sn-glycerol 3-phosphate -> ACP + 1,2-dihexadecanoyl-sn-glycerol 3-phosphate in the cytosol. 1-hexadecanoyl-sn-glycerol 3-phosphate O-acyltransferase (n-C16:0) (EC 2.3.1.51), encoded by NP_417490.1.
- Hexadecenoyl-ACP + 1-hexadec-9-enoyl-sn-glycerol 3-phosphate -> ACP + 1,2-dihexadec-9-enoyl-sn-glycerol 3-phosphate in the cytosol. 1-hexadec-7-enoyl-sn-glycerol 3-phosphate O-acyltransferase (n-C16:1) (EC 2.3.1.51), encoded by NP_417490.1.
- H+ + Octadecanoyl-ACP + 1-octadecanoyl-sn-glycerol 3-phosphate -> ACP + 1,2-dioctadecanoyl-sn-glycerol 3-phosphate in the cytosol. 1-octadecanoyl-sn-glycerol 3-phosphate O-acyltransferase (n-C18:0) (EC 2.3.1.51), encoded by NP_417490.1.
- Octadecenoyl-ACP + 1-octadec-11-enoyl-sn-glycerol 3-phosphate -> ACP + 1,2-dioctadec-11-enoyl-sn-glycerol 3-phosphate in the cytosol. 1-octadec-7-enoyl-sn-glycerol 3-phosphate O-acyltransferase (n-C18:1) (EC 2.3.1.51), encoded by NP_417490.1.
- Palmitoyl-CoA + 1-hexadecanoyl-sn-glycerol 3-phosphate -> CoA + 1,2-dihexadecanoyl-sn-glycerol 3-phosphate in the cytosol. palmitoyl-1-acylglycerol-3-phosphate O-acyltransferase (EC 2.3.1.51), encoded by NP_417490.1.
- H+ + Myristoyl-CoA + 1-tetradecanoyl-sn-glycerol 3-phosphate -> CoA + 1,2-ditetradecanoyl-sn-glycerol 3-phosphate in the cytosol. myristoyl-1-acylglycerol-3-phosphate O-acyltransferase (EC 2.3.1.51), encoded by NP_417490.1.
- H+ + 1-octadecanoyl-sn-glycerol 3-phosphate + strcoa -> CoA + 1,2-dioctadecanoyl-sn-glycerol 3-phosphate in the cytosol. stearoyl-1-acylglycerol-3-phosphate O-acyltransferase (EC 2.3.1.51), encoded by NP_417490.1.
- fa11coa + 1-isoheptadecanoyl-sn-glycerol 3-phosphate -> H+ + CoA + 1,2-diisoheptadecanoyl-sn-glycerol 3-phosphate in the cytosol. isoheptadecanoyl-1-acylglycerol-3-phosphate O-acyltransferase (EC 2.3.1.51), encoded by NP_417490.1.
- fa12coa + 1-anteisoheptadecanoyl-sn-glycerol 3-phosphate -> H+ + CoA + 1,2-dianteisoheptadecanoyl-sn-glycerol 3-phosphate in the cytosol. anteisoheptadecanoyl-1-acylglycerol-3-phosphate O-acyltransferase (EC 2.3.1.51), encoded by NP_417490.1.
- fa1coa + 1-isotetradecanoyl-sn-glycerol 3-phosphate -> H+ + CoA + 1,2-diisotetradecanoyl-sn-glycerol 3-phosphate in the cytosol. isotetradecanoyl-1-acylglycerol-3-phosphate O-acyltransferase (EC 2.3.1.51), encoded by NP_417490.1.
- fa3coa + 1-isopentadecanoyl-sn-glycerol 3-phosphate -> H+ + CoA + 1,2-diisopentadecanoyl-sn-glycerol 3-phosphate in the cytosol. isopentadecanoyl-1-acylglycerol-3-phosphate O-acyltransferase (EC 2.3.1.51), encoded by NP_417490.1.
- fa4coa + 1-anteisopentadecanoyl-sn-glycerol 3-phosphate -> H+ + CoA + 1,2-dianteisopentadecanoyl-sn-glycerol 3-phosphate in the cytosol. anteisopentadecanoyl-1-acylglycerol-3-phosphate O-acyltransferase (EC 2.3.1.51), encoded by NP_417490.1.
- fa6coa + 1-isohexadecanoyl-sn-glycerol 3-phosphate -> H+ + CoA + 1,2-diisohexadecanoyl-sn-glycerol 3-phosphate in the cytosol. isohexadecanoyl-1-acylglycerol-3-phosphate O-acyltransferase (EC 2.3.1.51), encoded by NP_417490.1.